One subsystem of Serinicoccus-marinus (paromita98/RECONSTRUCTION-OF-GENOME-SCALE-METABOLIC-MODEL), a genome-scale metabolic model of Serinicoccus marinus: 12 reactions and 11 genes.

1. L-Glutamine amidohydrolase, EC 3.5.1.38, 3.5.1.2
   H2O + L-Glutamine → NH3 + L-Glutamate  (cytosol)
   Genes: NZ_CP043808_1_3330481_3329630

2. ATP:L-glutamate 5-phosphotransferase, EC 2.7.2.11
   ATP + L-Glutamate ⇌ ADP + L-Glutamyl 5-phosphate  (cytosol)
   Genes: NZ_CP043808_1_2027105_2026083

3. L-glutamate-5-semialdehyde:NADP+ 5-oxidoreductase (phosphorylating), EC 1.2.1.41
   H+ + NADPH + L-Glutamyl 5-phosphate → Phosphate + NADP + L-Glutamate5-semialdehyde  (cytosol)
   Genes: NZ_CP043808_1_2025808_2024807

4. L-Ornithine:2-oxo-acid aminotransferase, EC 2.6.1.13
   2-Oxoglutarate + Ornithine ⇌ L-Glutamate + L-Glutamate5-semialdehyde  (cytosol)
   Genes: NZ_CP043808_1_1075471_1076667 or NZ_CP043808_1_2560358_2559165

5. L-glutamate 5-semialdehyde dehydratase (spontaneous)
   L-Glutamate5-semialdehyde → H2O + H+ + 1-Pyrroline-5-carboxylate  (cytosol)

6. L-Arginine amidinohydrolase, EC 3.5.3.1
   H2O + L-Arginine → Ornithine + Urea  (cytosol)

7. L-ornithine:2-oxoglutarate aminotransferase, EC 2.6.1.13
   2-Oxoglutarate + Ornithine → H2O + H+ + L-Glutamate + 3,4-Dihydro-2H-Pyrrole-2-carboxylate  (cytosol)
   Genes: NZ_CP043808_1_1075471_1076667 or NZ_CP043808_1_2560358_2559165

8. Carbamoyl-phosphate:L-ornithine carbamoyltransferase, EC 2.1.3.3
   Carbamoylphosphate + Ornithine → Phosphate + H+ + Citrulline  (cytosol)
   Genes: NZ_CP043808_1_512298_513299

9. D-Glutamine amidohydrolase, EC 3.5.1.38, 3.5.1.2
   H2O + D-Glutamine → NH3 + D-Glutamate  (cytosol)
   Genes: NZ_CP043808_1_3330481_3329630

10. (S)-4-Amino-5-oxopentanoate:NADP+ 5-oxidoreductase, EC 1.2.1.41
   NADPH + L-Glutamyl 1-phosphate → Phosphate + NADP + L-Glutamate1-semialdehyde  (cytosol)
   Genes: NZ_CP043808_1_2025808_2024807

11. L-erythro-4-Hydroxyglutamate:NAD+ oxidoreductase, EC 1.2.1.88, 1.5.1.12
   2 H+ + NADH + 4-Hydroxy-L-glutamate ⇌ H2O + NAD + L-4-Hydroxyglutamatesemialdehyde  (cytosol)
   Genes: NZ_CP043808_1_1073696_1075090 or NZ_CP043808_1_118565_117198 or NZ_CP043808_1_1243230_1244666 or NZ_CP043808_1_450654_451583 or NZ_CP043808_1_913564_915120

12. proline oxidase, EC 1.5.5.2
   L-Proline + Ubiquinone-8 → H+ + 1-Pyrroline-5-carboxylate + Ubiquinol-8  (cytosol)
   Genes: NZ_CP043808_1_450654_451583

Genes: NZ_CP043808_1_2027105_2026083, NZ_CP043808_1_3330481_3329630, NZ_CP043808_1_1075471_1076667, NZ_CP043808_1_2560358_2559165, NZ_CP043808_1_512298_513299, NZ_CP043808_1_2025808_2024807, NZ_CP043808_1_1073696_1075090, NZ_CP043808_1_118565_117198, NZ_CP043808_1_1243230_1244666, NZ_CP043808_1_450654_451583, NZ_CP043808_1_913564_915120

Subsystem: L-citrulline biosynthesis